AGORA2 Salmonella enterica subsp enterica serovar Weltevreden str 2007 60 3289 1: Tetrahydrobiopterin metabolism
Organism: Salmonella enterica subsp enterica serovar Weltevreden str 2007 60 3289 1
3 reactions and 2 genes.

reaction | equation | compartment | EC | gene rule | PMID
6, 7-Dihydropteridine Reductase | 6,7-dihydrobiopterin + proton + Nicotinamide adenine dinucleotide - reduced -> Nicotinamide adenine dinucleotide + 5,6,7,8-tetrahydrobiopterin | cytosol | 1.5.1.34 | Salmonella_enterica_subsp_enterica_serovar_Weltevreden_str_2007_60_3289_1__.RAST.CDS.4470 | -
GTP Cyclohydrolase I | GTP + Water -> 7,8-dihydroneopterin 3-triphosphate(4-) + Formate + proton | cytosol | 3.5.4.16 | 936157.3.2378_1.peg | -
NADPH:6, 7-Dihydropteridine Oxidoreductase Ec:1.5.1.34 | 6,7-dihydrobiopterin + proton + Nicotinamide adenine dinucleotide phosphate - reduced -> Nicotinamide adenine dinucleotide phosphate + 5,6,7,8-tetrahydrobiopterin | cytosol | - | Salmonella_enterica_subsp_enterica_serovar_Weltevreden_str_2007_60_3289_1__.RAST.CDS.4470 | -